Lactobacillus reuteri strain 111v (Tjmoutinho/Lactobacillus): Porphyrin and chlorophyll metabolism
Organism: Limosilactobacillus reuteri
22 reactions and 12 genes.
The model file names no subsystems; reactions are grouped by the subsystem or pathway that their identifiers have in BiGG, VMH, KEGG or MetaCyc, so a group may be only a fragment of its pathway.

- 2 5-Aminolevulinate → 2 H2O + H+ + Porphobilinogen in the cytosol. 5-aminolevulinate hydro-lyase (adding 5-aminolevulinate and cyclizing; porphobilinogen-forming) (EC 4.2.1.24), encoded by 1598_._329_._peg_._204.
- H2O + 4 Porphobilinogen → 4 NH3 + Hydroxymethylbilane in the cytosol. porphobilinogen:(4-[2-carboxyethyl]-3-[carboxymethyl]pyrrol-2-yl)methyltransferase (hydrolysing) (EC 2.5.1.61, 4.3.1.8), encoded by 1598_._329_._peg_._205.
- Hydroxymethylbilane ⇌ H2O + UroporphyrinogenIII in the cytosol. Hydroxymethylbilane hydro-lyase(cyclizing) (EC 4.2.1.75), encoded by 1598_._329_._peg_._215.
- H+ + L-Threonine phosphate → CO2 + (R)-1-Aminopropan-2-yl phosphate in the cytosol. L-threonine-O-3-phosphate carboxy-lyase (EC 4.1.1.81), encoded by 1598_._329_._peg_._226.
- ATP + (R)-1-Aminopropan-2-yl phosphate + Adenosylcobyric acid ⇌ ADP + Phosphate + H+ + Adenosyl cobinamide phosphate in the cytosol. adenosylcobyric acid:(R)-1-aminopropan-2-yl phosphate ligase (EC 6.3.1.10), encoded by 1598_._329_._peg_._224.
- ATP + Adenosyl cobinamide ⇌ ADP + H+ + Adenosyl cobinamide phosphate in the cytosol. Adenosyl cobinamide kinase (EC 2.7.1.156), encoded by 1598_._329_._peg_._1749.
- GTP + Adenosyl cobinamide ⇌ GDP + H+ + Adenosyl cobinamide phosphate in the cytosol. rxn04413 (EC 2.7.1.156), encoded by 1598_._329_._peg_._1749.
- GTP + Adenosyl cobinamide phosphate → PPi + H+ + Adenosylcobinamide-GDP in the cytosol. Adenosyl cobinamide phosphate guanyltransferase (EC 2.7.7.62), no gene assigned.
- alpha-Ribazole + Adenosylcobinamide-GDP ⇌ H+ + GMP + Calomide in the cytosol. Adenosylcobalamin 5'-phosphate synthase (EC 2.7.8.26), encoded by 1598_._329_._peg_._201.
- 4 H2O + 4 ATP + 4 L-Glutamine + Adenosyl cobyrinate diamide ⇌ 4 ADP + 4 Phosphate + 4 L-Glutamate + 4 H+ + Adenosylcobyric acid in the cytosol. adenosylcobyric acid synthase (glutamine-hydrolysing) (EC 6.3.5.10), encoded by 1598_._329_._peg_._208.
- ATP + L-Glutamate + tRNA-Glu → PPi + AMP + H+ + L-Glutamyl-tRNA-Glu in the cytosol. L-Glutamate:tRNA(Glu) ligase (AMP-forming) (EC 6.1.1.17, 6.1.1.24), encoded by 1598_._329_._peg_._1307.
- NADPH + H+ + L-Glutamyl-tRNA-Glu ⇌ NADP + L-Glutamate1-semialdehyde + tRNA-Glu in the cytosol. L-glutamate-semialdehyde: NADP+ oxidoreductase(L-glutamyl-tRNA(Glu)-forming) (EC 1.2.1.70), encoded by 1598_._329_._peg_._206.
- ATP + 1-Aminopropan-2-ol + Adenosylcobyric acid ⇌ ADP + Phosphate + H+ + Adenosyl cobinamide in the cytosol. adenosylcobyric acid:(R)-1-aminopropan-2-ol ligase (ADP-forming) (EC 6.3.1.10), encoded by 1598_._329_._peg_._224.
- Nicotinate ribonucleotide + Dimethylbenzimidazole ⇌ H+ + Niacin + alpha-Ribazole 5'-phosphate in the cytosol. Nicotinate-nucleotide:dimethylbenzimidazole phospho-D-ribosyltransferase (EC 2.4.2.21), encoded by 1598_._329_._peg_._198.
- H2O + alpha-Ribazole 5'-phosphate → Phosphate + alpha-Ribazole in the cytosol. alpha-ribazole 5-phosphate phosphatase (EC 3.1.3.73), no gene assigned.
- Protoporphyrin + Fe2+ ⇌ Heme + 2 H+ in the cytosol. protoheme ferro-lyase (protoporphyrin-forming) (EC 4.99.1.1), encoded by 1598_._329_._peg_._1371.
- 6 H2O + 2 Protoporphyrin → 3 O2 + 2 ProtoporphyrinogenIX in the cytosol. Protoporphyrinogen-IX:oxygen oxidoreductase (EC 1.3.3.4), no gene assigned.
- 2 H2O + 2 CO2 + ProtoporphyrinogenIX → O2 + 2 H+ + CoproporphyrinogenIII in the cytosol. Coproporphyrinogen:oxygen oxidoreductase(decarboxylating) (EC 1.3.3.3), no gene assigned.
- 4 CO2 + CoproporphyrinogenIII → 4 H+ + UroporphyrinogenIII in the cytosol. Uroporphyrinogen-III carboxy-lyase (EC 4.1.1.37), no gene assigned.
- ATP + H+ + Cobinamide → Triphosphate + Adenosyl cobinamide in the cytosol. ATP:cobinamide Cobeta-adenosyltransferase (EC 2.5.1.17), no gene assigned.
- NAD + Precorrin 2 → NADH + 2 H+ + Sirohydrochlorin in the cytosol. S-Adenosyl-L-methionine:uroporphyrin-III C-methyltransferase (EC 1.3.1.76), no gene assigned.
- Sirohydrochlorin + Fe2+ → 2 H+ + Siroheme in the cytosol. S-Adenosyl-L-methionine:uroporphyrin-III C-methyltransferase (EC 4.99.1.4), no gene assigned.

Genes: 1598_._329_._peg_._224, 1598_._329_._peg_._205, 1598_._329_._peg_._215, 1598_._329_._peg_._1307, 1598_._329_._peg_._204, 1598_._329_._peg_._226, 1598_._329_._peg_._1749, 1598_._329_._peg_._208, 1598_._329_._peg_._201, 1598_._329_._peg_._198, 1598_._329_._peg_._206, 1598_._329_._peg_._1371